superpathway of pyrimidine deoxyribonucleotides de novo biosynthesis (E. coli) in Dorea longicatena DSM 13814
Subsystem of Generated by homology with MetaCyc database (JunGeng/Microbiota-D3), a genome-scale metabolic model of Dorea longicatena DSM 13814. It holds 3 reactions and 2 genes.

1. dTDP kinase, EC 2.7.4.6
   ATP + dTDP → ADP + dTTP  (system)
   Genes: NQ508_RS02440 [WP_022415192.1]

2. dCDP kinase, EC 2.7.4.6
   ATP + dCDP → ADP + dCTP  (system)
   Genes: NQ508_RS02440 [WP_022415192.1]

3. dTMP synthase;thymidylate synthase;5,10-methylenetetrahydrofolate:dUMP C-methyltransferase, EC 2.1.1.45
   dUMP + (-)CH2H4folate → DIHYDROFOLATE-GLU-N + dTMP  (system)
   Genes: thyA [WP_006427069.1]

Genes: NQ508_RS02440, thyA